Generic genome-scale metabolic model of Homo sapiens (vttresearch/Comp2GPR): Vitamin B12 metabolism
Organism: Homo sapiens
3 reactions and 2 genes.
The model file names no subsystems; reactions are grouped by the subsystem or pathway that their identifiers have in BiGG, VMH, KEGG or MetaCyc, so a group may be only a fragment of its pathway.

1. Methionine Synthase, EC 2.1.1.13
   cob(II)alamin + SAM -> SAH + Methylcobalamin  (cytosol)
   Evidence: PMID 10377254

2. transport of cob(II)alamin (cytosol to mitochondria)
   cob(II)alamin [cytosol] -> cob(II)alamin [mitochondria]
   Genes: MMAA

3. ATP:cob(I)alamin Co-beta-adenosyltransferase, EC 2.5.1.17
   ATP + cob(I)alamin + H+ <-> cobamide-coenzyme + triphosphate  (mitochondria)
   Genes: MMAB or MMAA

Genes: MMAA, MMAB